A KEGG organism pathway
Organism: Helicobacter pylori oki128 (Prokaryotes > Bacteria > Campylobacterota > Helicobacter)
Projected from a reference pathway through KEGG orthologs, so not all of it need apply to this organism.

Reactions
- L-Aspartate => 4-Phospho-L-aspartate. ATP + L-Aspartate <=> ADP + 4-Phospho-L-aspartate (R00480, EC 2.7.2.4). Catalysed by aspartate kinase: HPOKI128_05905.
- Pyruvate + L-Aspartate 4-semialdehyde => (2S,4S)-4-Hydroxy-2,3,4,5-tetrahydrodipicolinate. L-Aspartate 4-semialdehyde + Pyruvate <=> (2S,4S)-4-Hydroxy-2,3,4,5-tetrahydrodipicolinate + H2O (R10147, EC 4.3.3.7). Catalysed by 4-hydroxy-tetrahydrodipicolinate synthase: HPOKI128_02265.
- (2S,4S)-4-Hydroxy-2,3,4,5-tetrahydrodipicolinate => 2,3,4,5-Tetrahydrodipicolinate. 2,3,4,5-Tetrahydrodipicolinate + NAD+ + H2O <=> (2S,4S)-4-Hydroxy-2,3,4,5-tetrahydrodipicolinate + NADH + H+ (R04198, EC 1.17.1.8). Catalysed by 4-hydroxy-tetrahydrodipicolinate reductase: HPOKI128_02550.
- (2S,4S)-4-Hydroxy-2,3,4,5-tetrahydrodipicolinate => 2,3,4,5-Tetrahydrodipicolinate. 2,3,4,5-Tetrahydrodipicolinate + NADP+ + H2O <=> (2S,4S)-4-Hydroxy-2,3,4,5-tetrahydrodipicolinate + NADPH + H+ (R04199, EC 1.17.1.8). Catalysed by 4-hydroxy-tetrahydrodipicolinate reductase: HPOKI128_02550.

Other genes on the map
- HPOKI128_05685: aspartate-semialdehyde dehydrogenase [K00133; EC 1.2.1.11]

Name of this pathway: Monobactam biosynthesis - Helicobacter pylori oki128
KEGG pathway hpyd00261
Class: Metabolism > Biosynthesis of other secondary metabolites

Monobactams are beta-lactam antibiotics containing a monocyclic beta-lactam nucleus, which is structurally different from penicillin and cephalosporin core structures with another fused ring. This diagram shows biosynthesis of nocardicin A, a naturally occurring monobactam, via the pentapeptide formed by condensation of L-4-hydroxyphenylglycine (L-pHPG), L-arginine and L-serine. Other naturally occurring monobactams are also shown but the biosynthetic pathway is not yet fully characterized. Sulfazecin and other 3-aminomonobactamic acid derivatives are derived from serine or threonine, and tabtoxinine-beta-lactam is a phytotoxin. Aztreonam, a synthetic monobactam originally isolated as SQ 26,180 from Chromobacterium violaceum, is the first clinically used monobactam.
